One subsystem of SGB_006 (petemeng/metagenomics-best-practices), a genome-scale metabolic model of an organism or community that the file does not name: 18 reactions and 5 genes.

reaction | equation | compartment | EC | gene rule | PMID
3-Maleylpyruvate cis-trans-isomerase | Maleylpyruvate <-> 3-Fumarylpyruvate | cytosol | 5.2.1.2 | SGB_006__k141_57097_10 | -
methionine aminotransferase | L-Tyrosine + 4-methylthio 2-oxobutyrate <-> L-Methionine + p-hydroxyphenylpyruvate | cytosol | 2.6.1.1, 2.6.1.57, 2.6.1.5, 2.6.1.27 | SGB_006__k141_36432_2 or SGB_006__k141_54292_2 | -
2-keto-4-methylthiobutyrate transamination | L-Glutamate + 4-methylthio 2-oxobutyrate <-> L-Methionine + 2-Oxoglutarate | cytosol | 2.6.1.1, 2.6.1.57, 2.6.1.27 | SGB_006__k141_36432_2 or SGB_006__k141_54292_2 | -
L-Aspartate:2-oxoglutarate aminotransferase | 2-Oxoglutarate + L-Aspartate <-> Oxaloacetate + L-Glutamate | cytosol | 2.6.1.1 | SGB_006__k141_36432_2 or SGB_006__k141_54292_2 | -
L-Tryptophan:2-oxoglutarate aminotransferase | 2-Oxoglutarate + L-Tryptophan <-> L-Glutamate + Indolepyruvate | cytosol | 2.6.1.1, 2.6.1.57, 2.6.1.27 | SGB_006__k141_36432_2 or SGB_006__k141_54292_2 | -
L-Phenylalanine:2-oxoglutarate aminotransferase | 2-Oxoglutarate + L-Phenylalanine <-> L-Glutamate + Phenylpyruvate | cytosol | 2.6.1.1 | SGB_006__k141_36432_2 or SGB_006__k141_54292_2 | -
L-Tyrosine:2-oxoglutarate aminotransferase | 2-Oxoglutarate + L-Tyrosine <-> L-Glutamate + p-hydroxyphenylpyruvate | cytosol | 2.6.1.1 | SGB_006__k141_36432_2 or SGB_006__k141_54292_2 | -
L-Cysteine:2-oxoglutarate aminotransferase | 2-Oxoglutarate + L-Cysteine <-> L-Glutamate + Mercaptopyruvate | cytosol | 2.6.1.1 | SGB_006__k141_36432_2 or SGB_006__k141_54292_2 | -
L-Cysteate:2-oxoglutarate aminotransferase | 2-Oxoglutarate + L-Cysteate <-> L-Glutamate + 3-Sulfopyruvate | cytosol | 2.6.1.1 | SGB_006__k141_36432_2 or SGB_006__k141_54292_2 | -
3-Sulfino-L-alanine:2-oxoglutarate aminotransferase | 2-Oxoglutarate + 3-Sulfinoalanine <-> L-Glutamate + 3-Sulfinopyruvate | cytosol | 2.6.1.1 | SGB_006__k141_36432_2 or SGB_006__k141_54292_2 | -
5-Hydroxy-L-tryptophan:2-oxoglutarate aminotransferase | 2-Oxoglutarate + 5-Hydroxy-L-tryptophan <-> L-Glutamate + 5-Hydroxyindolepyruvate | cytosol | 2.6.1.1, 2.6.1.57, 2.6.1.27 | SGB_006__k141_36432_2 or SGB_006__k141_54292_2 | -
L-erythro-4-Hydroxyglutamate:2-oxoglutarate aminotransferase | 2-Oxoglutarate + (2S,4R)-2-amino-4-hydroxypentanedioate <-> L-Glutamate + (2R)-2-hydroxy-4-oxopentanedioate | cytosol | 2.6.1.1 | SGB_006__k141_36432_2 or SGB_006__k141_54292_2 | -
4-Hydroxyphenylpyruvate:oxygen oxidoreductase (hydroxylating,decarboxylating) | O2 + p-hydroxyphenylpyruvate -> CO2 + Homogentisate | cytosol | 1.13.11.27 | SGB_006__k141_20409_3 | -
Homogentisate:oxygen 1,2-oxidoreductase (decyclizing) | O2 + Homogentisate -> H+ + 4-Maleylacetoacetate | cytosol | 1.13.11.5 | - | -
4-Maleylacetoacetate cis-trans-isomerase | 4-Maleylacetoacetate <-> Fumarylacetoacetate | cytosol | 5.2.1.2 | SGB_006__k141_57097_10 | -
4-fumarylacetoacetate fumarylhydrolase | H2O + Fumarylacetoacetate -> H+ + Fumarate + Acetoacetate | cytosol | 3.7.1.2 | SGB_006__k141_57097_11 | -
Phenylpyruvate:oxygen oxidoreductase (hydroxylating,decarboxylating) | O2 + Phenylpyruvate -> CO2 + 2-Hydroxyphenylacetate | cytosol | 1.13.11.27 | SGB_006__k141_20409_3 | -
L-arogenate:2-oxoglutarate aminotransferase | Oxaloacetate + Pretyrosine <-> L-Aspartate + Prephenate | cytosol | 2.6.1.1, 2.6.1.57, 2.6.1.27 | SGB_006__k141_36432_2 or SGB_006__k141_54292_2 | -

Subsystem: L-tyrosine degradation I